A KEGG organism pathway
Organism: Methanobacterium subterraneum (Prokaryotes > Archaea > Methanobacteriota > Methanobacterium)
Genes are placed on KEGG's reference pathway by orthology. The organism may not use every step.

[Reaction sequence 1]
(1) 2-Oxoglutarate + Acetyl-CoA => (R)-2-Hydroxybutane-1,2,4-tricarboxylate. Acetyl-CoA + H2O + 2-Oxoglutarate <=> (R)-2-Hydroxybutane-1,2,4-tricarboxylate + CoA (R00271, EC 2.3.3.14). Catalysed by methanogen homocitrate synthase: aksA (BK009_11615).
(2) (R)-2-Hydroxybutane-1,2,4-tricarboxylate => (Z)-But-1-ene-1,2,4-tricarboxylate. (R)-2-Hydroxybutane-1,2,4-tricarboxylate <=> (Z)-But-1-ene-1,2,4-tricarboxylate + H2O (R03444, EC 4.2.1.114). Catalysed by methanogen homoaconitase large subunit: BK009_11610; methanogen homoaconitase small subunit: BK009_01700.
(3) (Z)-But-1-ene-1,2,4-tricarboxylate => Homoisocitrate. Homoisocitrate <=> (Z)-But-1-ene-1,2,4-tricarboxylate + H2O (R04371, EC 4.2.1.114). Catalysed by methanogen homoaconitase large subunit: BK009_11610; methanogen homoaconitase small subunit: BK009_01700.
- Alternative to steps 2-3: (R)-2-Hydroxybutane-1,2,4-tricarboxylate <=> Homoisocitrate (R09720, EC 4.2.1.114). Catalysed by methanogen homoaconitase large subunit: BK009_11610; methanogen homoaconitase small subunit: BK009_01700.
(4) Homoisocitrate => 2-Oxoadipate. Homoisocitrate + NAD+ <=> 2-Oxoadipate + CO2 + NADH + H+ (R01934, EC 1.1.1.87). Catalysed by methanogen homoisocitrate dehydrogenase: BK009_06025.
(5) 2-Oxoadipate + Acetyl-CoA => (R)-(Homo)2-citrate. 2-Oxoadipate + Acetyl-CoA + H2O <=> (R)-(Homo)2-citrate + CoA (R08331, EC 2.3.3.-). Catalysed by methanogen homocitrate synthase: aksA.
(6) (R)-(Homo)2-citrate => cis-(Homo)2-aconitate. (R)-(Homo)2-citrate <=> cis-(Homo)2-aconitate + H2O (R10392, EC 4.2.1.114). Catalysed by methanogen homoaconitase large subunit: BK009_11610; methanogen homoaconitase small subunit: BK009_01700.
(7) cis-(Homo)2-aconitate => (-)-threo-Iso(homo)2-citrate. cis-(Homo)2-aconitate + H2O <=> (-)-threo-Iso(homo)2-citrate (R10393, EC 4.2.1.114). Catalysed by methanogen homoaconitase large subunit: BK009_11610; methanogen homoaconitase small subunit: BK009_01700.
- Alternative to steps 6-7: (R)-(Homo)2-citrate <=> (-)-threo-Iso(homo)2-citrate (R10391, EC 4.2.1.114). Catalysed by methanogen homoaconitase large subunit: BK009_11610; methanogen homoaconitase small subunit: BK009_01700.
(8) (-)-threo-Iso(homo)2-citrate => 2-Oxopimelate. (-)-threo-Iso(homo)2-citrate + NAD+ <=> 2-Oxopimelate + CO2 + NADH + H+ (R08214, EC 1.1.1.-). Catalysed by methanogen homoisocitrate dehydrogenase: BK009_06025.
(9) 2-Oxopimelate + Acetyl-CoA => (R)-(Homo)3-citrate. 2-Oxopimelate + Acetyl-CoA + H2O <=> (R)-(Homo)3-citrate + CoA (R08332, EC 2.3.3.-). Catalysed by methanogen homocitrate synthase: aksA.
(10) (R)-(Homo)3-citrate => cis-(Homo)3-aconitate. (R)-(Homo)3-citrate <=> cis-(Homo)3-aconitate + H2O (R10395, EC 4.2.1.114). Catalysed by methanogen homoaconitase large subunit: BK009_11610; methanogen homoaconitase small subunit: BK009_01700.
(11) cis-(Homo)3-aconitate => (-)-threo-Iso(homo)3-citrate. cis-(Homo)3-aconitate + H2O <=> (-)-threo-Iso(homo)3-citrate (R10396, EC 4.2.1.114). Catalysed by methanogen homoaconitase large subunit: BK009_11610; methanogen homoaconitase small subunit: BK009_01700.
- Alternative to steps 10-11: (R)-(Homo)3-citrate <=> (-)-threo-Iso(homo)3-citrate (R10394, EC 4.2.1.114). Catalysed by methanogen homoaconitase large subunit: BK009_11610; methanogen homoaconitase small subunit: BK009_01700.
(12) (-)-threo-Iso(homo)3-citrate => 2-Oxosuberate. (-)-threo-Iso(homo)3-citrate + NAD+ <=> 2-Oxosuberate + CO2 + NADH + H+ (R08215, EC 1.1.1.-). Catalysed by methanogen homoisocitrate dehydrogenase: BK009_06025.

[Reaction sequence 2]
(1) Pyruvate => (S)-2-Acetolactate. (S)-2-Acetolactate + CO2 <=> 2 Pyruvate (R00226, EC 2.2.1.6). Catalysed by acetolactate synthase I/II/III large subunit: BK009_06295, BK009_09620; acetolactate synthase I/III small subunit: BK009_09615.
(2) (S)-2-Acetolactate <=> 3-Hydroxy-3-methyl-2-oxobutanoic acid (R05071, EC 1.1.1.86). Catalysed by ketol-acid reductoisomerase: BK009_09610.
(3) 3-Hydroxy-3-methyl-2-oxobutanoic acid => (R)-2,3-Dihydroxy-3-methylbutanoate. (R)-2,3-Dihydroxy-3-methylbutanoate + NADP+ <=> 3-Hydroxy-3-methyl-2-oxobutanoic acid + NADPH + H+ (R04440, EC 1.1.1.86). Catalysed by ketol-acid reductoisomerase: BK009_09610.
- Alternative to steps 2-3: (S)-2-Acetolactate => (R)-2,3-Dihydroxy-3-methylbutanoate. (R)-2,3-Dihydroxy-3-methylbutanoate + NADP+ <=> (S)-2-Acetolactate + NADPH + H+ (R04439, EC 1.1.1.86). Catalysed by ketol-acid reductoisomerase: BK009_09610.
(4) (R)-2,3-Dihydroxy-3-methylbutanoate => 3-Methyl-2-oxobutanoic acid. (R)-2,3-Dihydroxy-3-methylbutanoate <=> 3-Methyl-2-oxobutanoic acid + H2O (R04441, EC 4.2.1.9). Catalysed by dihydroxy-acid dehydratase: BK009_09655.
(5) 3-Methyl-2-oxobutanoic acid <=> L-Valine. L-Valine + 2-Oxoglutarate <=> 3-Methyl-2-oxobutanoic acid + L-Glutamate (R01214, EC 2.6.1.42). Catalysed by branched-chain amino acid aminotransferase: BK009_09575.
(6) New starting compound: 2-Oxobutanoate => (S)-2-Aceto-2-hydroxybutanoate. Pyruvate + 2-Oxobutanoate <=> (S)-2-Aceto-2-hydroxybutanoate + CO2 (R08648, EC 2.2.1.6). Catalysed by acetolactate synthase I/II/III large subunit: BK009_06295, BK009_09620; acetolactate synthase I/III small subunit: BK009_09615.
(7) (S)-2-Aceto-2-hydroxybutanoate <=> (R)-3-Hydroxy-3-methyl-2-oxopentanoate (R05069, EC 1.1.1.86). Catalysed by ketol-acid reductoisomerase: BK009_09610.
(8) (R)-3-Hydroxy-3-methyl-2-oxopentanoate => (R)-2,3-Dihydroxy-3-methylpentanoate. (R)-2,3-Dihydroxy-3-methylpentanoate + NADP+ <=> (R)-3-Hydroxy-3-methyl-2-oxopentanoate + NADPH + H+ (R05068, EC 1.1.1.86). Catalysed by ketol-acid reductoisomerase: BK009_09610.
(9) (R)-2,3-Dihydroxy-3-methylpentanoate => (S)-3-Methyl-2-oxopentanoic acid. (R)-2,3-Dihydroxy-3-methylpentanoate <=> (S)-3-Methyl-2-oxopentanoic acid + H2O (R05070, EC 4.2.1.9). Catalysed by dihydroxy-acid dehydratase: BK009_09655.
(10) (S)-3-Methyl-2-oxopentanoic acid <=> L-Isoleucine. L-Isoleucine + 2-Oxoglutarate <=> (S)-3-Methyl-2-oxopentanoic acid + L-Glutamate (R02199, EC 2.6.1.42). Catalysed by branched-chain amino acid aminotransferase: BK009_09575.

[Reaction sequence 3]
(1) L-Glutamate => N-Acetyl-L-glutamate. Acetyl-CoA + L-Glutamate <=> CoA + N-Acetyl-L-glutamate (R00259, EC 2.3.1.1). Catalysed by glutamate N-acetyltransferase / amino-acid N-acetyltransferase: BK009_03910.
(2) N-Acetyl-L-glutamate => N-Acetyl-L-glutamate 5-phosphate. ATP + N-Acetyl-L-glutamate <=> ADP + N-Acetyl-L-glutamate 5-phosphate (R02649, EC 2.7.2.8). Catalysed by acetylglutamate kinase: BK009_04320.
(3) N-Acetyl-L-glutamate 5-phosphate => N-Acetyl-L-glutamate 5-semialdehyde. N-Acetyl-L-glutamate 5-semialdehyde + Orthophosphate + NADP+ <=> N-Acetyl-L-glutamate 5-phosphate + NADPH + H+ (R03443, EC 1.2.1.38). Catalysed by N-acetyl-gamma-glutamyl-phosphate reductase: BK009_04330.
(4) N-Acetyl-L-glutamate 5-semialdehyde => N-Acetylornithine. N-Acetylornithine + 2-Oxoglutarate <=> N-Acetyl-L-glutamate 5-semialdehyde + L-Glutamate (R02283, EC 2.6.1.11). Catalysed by acetylornithine/N-succinyldiaminopimelate aminotransferase: BK009_09360.
(5) N-Acetylornithine => L-Ornithine. N-Acetylornithine + L-Glutamate <=> L-Ornithine + N-Acetyl-L-glutamate (R02282, EC 2.3.1.35). Catalysed by glutamate N-acetyltransferase / amino-acid N-acetyltransferase: BK009_03910.

[Reaction sequence 4]
(1) Pyruvate => (R)-2-Methylmalate. Acetyl-CoA + Pyruvate + H2O <=> (R)-2-Methylmalate + CoA (R07399, EC 2.3.3.21). Catalysed by (R)-citramalate synthase: BK009_11865.
(2) (R)-2-Methylmalate => 2-Methylmaleate. (R)-2-Methylmalate <=> 2-Methylmaleate + H2O (R03896, EC 4.2.1.35). Catalysed by 3-isopropylmalate/(R)-2-methylmalate dehydratase large subunit: BK009_09030; 3-isopropylmalate/(R)-2-methylmalate dehydratase small subunit: BK009_09025.
(3) 2-Methylmaleate => D-erythro-3-Methylmalate. 2-Methylmaleate + H2O <=> D-erythro-3-Methylmalate (R03898, EC 4.2.1.35). Catalysed by 3-isopropylmalate/(R)-2-methylmalate dehydratase large subunit: BK009_09030; 3-isopropylmalate/(R)-2-methylmalate dehydratase small subunit: BK009_09025.
(4) D-erythro-3-Methylmalate => 2-Oxobutanoate. 2-Oxobutanoate + CO2 + NADH + H+ <=> D-erythro-3-Methylmalate + NAD+ (R00994, EC 1.1.1.85). Catalysed by 3-isopropylmalate dehydrogenase: BK009_09020.

[Reaction sequence 5]
(1) 3-Methyl-2-oxobutanoic acid + Acetyl-CoA => alpha-Isopropylmalate. alpha-Isopropylmalate + CoA <=> Acetyl-CoA + 3-Methyl-2-oxobutanoic acid + H2O (R01213, EC 2.3.3.13). Catalysed by 2-isopropylmalate synthase: BK009_09785.
(2) alpha-Isopropylmalate => (2R,3S)-3-Isopropylmalate. alpha-Isopropylmalate <=> 2-Isopropylmaleate + H2O (R03968, EC 4.2.1.33). Catalysed by 3-isopropylmalate/(R)-2-methylmalate dehydratase large subunit: BK009_09030; 3-isopropylmalate/(R)-2-methylmalate dehydratase small subunit: BK009_09025. Then: (2R,3S)-3-Isopropylmalate <=> 2-Isopropylmaleate + H2O (R04001, EC 4.2.1.33). Catalysed by 3-isopropylmalate/(R)-2-methylmalate dehydratase large subunit: BK009_09030; 3-isopropylmalate/(R)-2-methylmalate dehydratase small subunit: BK009_09025.
(3) (2R,3S)-3-Isopropylmalate => 4-Methyl-2-oxopentanoate. (2R,3S)-3-Isopropylmalate + NAD+ <=> (2S)-2-Isopropyl-3-oxosuccinate + NADH + H+ (R04426, EC 1.1.1.85). Catalysed by 3-isopropylmalate dehydrogenase: BK009_09020. Then: 4-Methyl-2-oxopentanoate + CO2 <=> (2S)-2-Isopropyl-3-oxosuccinate (R01652). Non-enzymatic.

[Reaction sequence 6]
(1) L-Aspartate => 4-Phospho-L-aspartate. ATP + L-Aspartate <=> ADP + 4-Phospho-L-aspartate (R00480, EC 2.7.2.4). Catalysed by aspartate kinase: BK009_01905.
(2) 4-Phospho-L-aspartate => L-Aspartate 4-semialdehyde. L-Aspartate 4-semialdehyde + Orthophosphate + NADP+ <=> 4-Phospho-L-aspartate + NADPH + H+ (R02291, EC 1.2.1.11). Catalysed by aspartate-semialdehyde dehydrogenase: BK009_01920.
(3) L-Aspartate 4-semialdehyde => L-2,4-Diaminobutanoate. L-Glutamate + L-Aspartate 4-semialdehyde <=> 2-Oxoglutarate + L-2,4-Diaminobutanoate (R06977, EC 2.6.1.76). Catalysed by diaminobutyrate-2-oxoglutarate transaminase: BK009_12070.
(4) L-2,4-Diaminobutanoate => N(gamma)-Acetyldiaminobutyrate. L-2,4-Diaminobutanoate + Acetyl-CoA <=> N(gamma)-Acetyldiaminobutyrate + CoA (R06978, EC 2.3.1.178). Catalysed by L-2,4-diaminobutyric acid acetyltransferase: BK009_12065.
(5) N(gamma)-Acetyldiaminobutyrate => Ectoine. N(gamma)-Acetyldiaminobutyrate <=> H2O + Ectoine (R06979, EC 4.2.1.108). Catalysed by L-ectoine synthase: ectC (BK009_12075).

[Further reactions]
- Links 2-Oxoglutarate + L-Phenylalanine and L-Glutamate + Phenylpyruvate. L-Phenylalanine + 2-Oxoglutarate <=> Phenylpyruvate + L-Glutamate (R00694, EC 2.6.1.1). Catalysed by aspartate aminotransferase: BK009_05200, BK009_05980.
- Links 2-Oxoglutarate + L-Tyrosine and L-Glutamate + 3-(4-Hydroxyphenyl)pyruvate. L-Tyrosine + 2-Oxoglutarate <=> 3-(4-Hydroxyphenyl)pyruvate + L-Glutamate (R00734, EC 2.6.1.1). Catalysed by aspartate aminotransferase: BK009_05200, BK009_05980.
- 2-Oxoglutarate => Succinyl-CoA. 2 Reduced ferredoxin + Succinyl-CoA + CO2 + 2 H+ <=> 2 Oxidized ferredoxin + 2-Oxoglutarate + CoA (R01197, EC 1.2.7.11, 1.2.7.3). Catalysed by 2-oxoglutarate/2-oxoacid ferredoxin oxidoreductase subunit alpha: BK009_10670, BK009_10875; 2-oxoglutarate/2-oxoacid ferredoxin oxidoreductase subunit beta: BK009_10675, BK009_10880; 2-oxoglutarate ferredoxin oxidoreductase subunit delta: BK009_10870; 2-oxoglutarate ferredoxin oxidoreductase subunit gamma: BK009_10885.
- 2-Oxoglutarate => Succinyl-CoA. 2-Oxoglutarate + CoA + NAD+ <=> Succinyl-CoA + CO2 + NADH + H+ (R08549, EC 1.2.1.105). Catalysed by dihydrolipoyl dehydrogenase: BK009_11515.
- Homoisocitrate => Oxaloglutarate. Homoisocitrate + NAD+ <=> Oxaloglutarate + NADH + H+ (R04862, EC 1.1.1.87). Catalysed by methanogen homoisocitrate dehydrogenase: BK009_06025.
- Oxaloglutarate => 2-Oxoadipate. Oxaloglutarate <=> 2-Oxoadipate + CO2 (R01936, EC 1.1.1.87). Catalysed by methanogen homoisocitrate dehydrogenase: BK009_06025.
- 2-Oxoadipate => Glutaryl-CoA. 2-Oxoadipate + CoA + NAD+ <=> Glutaryl-CoA + CO2 + NADH + H+ (R01933, EC 1.2.1.-). Catalysed by dihydrolipoyl dehydrogenase: BK009_11515.
- 2-Oxoadipate <=> L-2-Aminoadipate. L-2-Aminoadipate + 2-Oxoglutarate <=> 2-Oxoadipate + L-Glutamate (R01939, EC 2.6.1.39). Catalysed by 2-aminoadipate transaminase: BK009_05215.
- Pyruvate => Acetyl-CoA. Pyruvate + CoA + NAD+ <=> Acetyl-CoA + CO2 + NADH + H+ (R00209, EC 1.2.1.104). Catalysed by dihydrolipoyl dehydrogenase: BK009_11515.
- Pyruvate => Acetyl-CoA. 2 Reduced ferredoxin + Acetyl-CoA + CO2 + 2 H+ <=> 2 Oxidized ferredoxin + Pyruvate + CoA (R01196, EC 1.2.7.1, 1.2.7.11). Catalysed by pyruvate ferredoxin oxidoreductase alpha subunit: porA (BK009_06670); pyruvate ferredoxin oxidoreductase beta subunit: BK009_06675; pyruvate ferredoxin oxidoreductase delta subunit: BK009_06665; pyruvate ferredoxin oxidoreductase gamma subunit: BK009_06660; 2-oxoglutarate/2-oxoacid ferredoxin oxidoreductase subunit alpha: BK009_10670, BK009_10875; 2-oxoglutarate/2-oxoacid ferredoxin oxidoreductase subunit beta: BK009_10675, BK009_10880.
- 3-Methyl-2-oxobutanoic acid => 2-Methylpropanoyl-CoA. 3-Methyl-2-oxobutanoic acid + CoA + NAD+ <=> 2-Methylpropanoyl-CoA + CO2 + NADH + H+ (R01210, EC 1.2.1.25). Catalysed by dihydrolipoyl dehydrogenase: BK009_11515.
- 3-Methyl-2-oxobutanoic acid => 2-Methylpropanoyl-CoA. 3-Methyl-2-oxobutanoic acid + CoA + 2 Oxidized ferredoxin <=> 2-Methylpropanoyl-CoA + CO2 + 2 Reduced ferredoxin + H+ (R07160, EC 1.2.7.7). Catalysed by 2-oxoisovalerate ferredoxin oxidoreductase alpha subunit: BK009_10650; 2-oxoisovalerate ferredoxin oxidoreductase beta subunit: BK009_10655; 2-oxoisovalerate ferredoxin oxidoreductase delta subunit: BK009_10645.
- 2-Oxobutanoate => Propanoyl-CoA. 2 Oxidized ferredoxin + 2-Oxobutanoate + CoA <=> 2 Reduced ferredoxin + Propanoyl-CoA + CO2 + 2 H+ (R01199, EC 1.2.7.1). Catalysed by pyruvate ferredoxin oxidoreductase alpha subunit: porA; pyruvate ferredoxin oxidoreductase beta subunit: BK009_06675; pyruvate ferredoxin oxidoreductase delta subunit: BK009_06665; pyruvate ferredoxin oxidoreductase gamma subunit: BK009_06660.
- 2-Oxobutanoate <=> (S)-2-Aminobutanoate. (S)-2-Aminobutanoate + 2-Oxoglutarate <=> 2-Oxobutanoate + L-Glutamate (R10991, EC 2.6.1.42). Catalysed by branched-chain amino acid aminotransferase: BK009_09575.
- (S)-3-Methyl-2-oxopentanoic acid => (S)-2-Methylbutanoyl-CoA. (S)-3-Methyl-2-oxopentanoic acid + CoA + NAD+ <=> (S)-2-Methylbutanoyl-CoA + CO2 + NADH + H+ (R03171, EC 1.2.1.25). Catalysed by dihydrolipoyl dehydrogenase: BK009_11515.
- (S)-3-Methyl-2-oxopentanoic acid => (S)-2-Methylbutanoyl-CoA. (S)-3-Methyl-2-oxopentanoic acid + CoA + 2 Oxidized ferredoxin <=> (S)-2-Methylbutanoyl-CoA + CO2 + 2 Reduced ferredoxin + H+ (R08567, EC 1.2.7.7). Catalysed by 2-oxoisovalerate ferredoxin oxidoreductase alpha subunit: BK009_10650; 2-oxoisovalerate ferredoxin oxidoreductase beta subunit: BK009_10655; 2-oxoisovalerate ferredoxin oxidoreductase delta subunit: BK009_10645.
- Oxaloacetate <=> L-Aspartate. L-Aspartate + 2-Oxoglutarate <=> Oxaloacetate + L-Glutamate (R00355, EC 2.6.1.1). Catalysed by aspartate aminotransferase: BK009_05200, BK009_05980.
- alpha-Isopropylmalate => (2R,3S)-3-Isopropylmalate. (2R,3S)-3-Isopropylmalate <=> alpha-Isopropylmalate (R10170, EC 4.2.1.33). Catalysed by 3-isopropylmalate/(R)-2-methylmalate dehydratase large subunit: BK009_09030; 3-isopropylmalate/(R)-2-methylmalate dehydratase small subunit: BK009_09025.
- (2R,3S)-3-Isopropylmalate => 4-Methyl-2-oxopentanoate. (2R,3S)-3-Isopropylmalate + NAD+ <=> 4-Methyl-2-oxopentanoate + CO2 + NADH + H+ (R10052, EC 1.1.1.85). Catalysed by 3-isopropylmalate dehydrogenase: BK009_09020.
- 4-Methyl-2-oxopentanoate <=> L-Leucine. L-Leucine + 2-Oxoglutarate <=> 4-Methyl-2-oxopentanoate + L-Glutamate (R01090, EC 2.6.1.42). Catalysed by branched-chain amino acid aminotransferase: BK009_09575.
- 4-Methyl-2-oxopentanoate => 3-Methylbutanoyl-CoA. 4-Methyl-2-oxopentanoate + CoA + NAD+ <=> 3-Methylbutanoyl-CoA + CO2 + NADH + H+ (R01651, EC 1.2.1.25). Catalysed by dihydrolipoyl dehydrogenase: BK009_11515.
- 4-Methyl-2-oxopentanoate => 3-Methylbutanoyl-CoA. 4-Methyl-2-oxopentanoate + CoA + 2 Oxidized ferredoxin <=> 3-Methylbutanoyl-CoA + CO2 + 2 Reduced ferredoxin + H+ (R08566, EC 1.2.7.7). Catalysed by 2-oxoisovalerate ferredoxin oxidoreductase alpha subunit: BK009_10650; 2-oxoisovalerate ferredoxin oxidoreductase beta subunit: BK009_10655; 2-oxoisovalerate ferredoxin oxidoreductase delta subunit: BK009_10645.
- L-Alanine <=> Pyruvate. L-Alanine + Glyoxylate <=> Pyruvate + Glycine (R00369, EC 2.6.1.-). Catalysed by 2-aminoadipate transaminase: BK009_05215.
- 2-(2'-Methylthio)ethylmalic acid <=> 3-(2'-Methylthio)ethylmalic acid (R08620, EC 4.2.1.170). Catalysed by 3-isopropylmalate/(R)-2-methylmalate dehydratase large subunit: BK009_09030.
- Links 2-Oxo-5-methylthiopentanoic acid and Homomethionine. 2-Oxo-5-methylthiopentanoic acid + L-Amino acid <=> Homomethionine + 2-Oxo acid (R08622, EC 2.6.1.-). Catalysed by branched-chain amino acid aminotransferase: BK009_09575.
- 2-(3'-Methylthio)propylmalic acid <=> 3-(3'-Methylthio)propylmalic acid (R08624, EC 4.2.1.170). Catalysed by 3-isopropylmalate/(R)-2-methylmalate dehydratase large subunit: BK009_09030.
- Links 2-Oxo-6-methylthiohexanoic acid and Dihomomethionine. 2-Oxo-6-methylthiohexanoic acid + L-Amino acid <=> Dihomomethionine + 2-Oxo acid (R08626, EC 2.6.1.-). Catalysed by branched-chain amino acid aminotransferase: BK009_09575.
- 2-(4'-Methylthio)butylmalic acid <=> 3-(4'-Methylthio)butylmalic acid (R08628, EC 4.2.1.170). Catalysed by 3-isopropylmalate/(R)-2-methylmalate dehydratase large subunit: BK009_09030.
- 2-(5'-Methylthio)pentylmalic acid <=> 3-(5'-Methylthio)pentylmalic acid (R08634, EC 4.2.1.170). Catalysed by 3-isopropylmalate/(R)-2-methylmalate dehydratase large subunit: BK009_09030.
- 2-(6'-Methylthio)hexylmalic acid <=> 3-(6'-Methylthio)hexylmalic acid (R08641, EC 4.2.1.170). Catalysed by 3-isopropylmalate/(R)-2-methylmalate dehydratase large subunit: BK009_09030.
- 2-(7'-Methylthio)heptylmalic acid <=> 3-(7'-Methylthio)heptylmalic acid (R08645, EC 4.2.1.170). Catalysed by 3-isopropylmalate/(R)-2-methylmalate dehydratase large subunit: BK009_09030.

The pathway described above: 2-Oxocarboxylic acid metabolism - Methanobacterium subterraneum
KEGG pathway msub01210
Class: Pathway map

2-Oxocarboxylic acids, also called 2-oxo acids and alpha-keto acids, are the most elementary set of metabolites that includes pyruvate (2-oxopropanoate), 2-oxobutanoate, oxaloacetate (2-oxosuccinate) and 2-oxoglutarate. This diagram illustrates the architecture of chain extension and modification reaction modules for 2-oxocarboxylic acids. The chain extension module RM001 is a tricarboxylic pathway where acetyl-CoA derived carbon is used to extend the chain length by one. The chain modification modules RM002 (including RM032) and RM033, together with a reductive amination step (RC00006 or RC00036), generate basic and branched-chain amino acids, respectively. The modification module RM030 is used in the biosynthesis of glucosinolates, a class of plant secondary metabolites, for conversion to oxime followed by addition of thio-glucose moiety. Furthermore, the chain extension from 2-oxoadipate to 2-oxosuberate is followed by coenzyme B biosynthesis in methonogenic archaea.

[Modules complete in this genome]
- Valine/isoleucine biosynthesis, pyruvate => valine / 2-oxobutanoate => isoleucine (M00019)
- Ornithine biosynthesis, glutamate => ornithine (M00028)
- Ectoine biosynthesis, aspartate => ectoine (M00033)
- Isoleucine biosynthesis, pyruvate => 2-oxobutanoate (M00535)
- 2-Oxocarboxylic acid chain extension, 2-oxoglutarate => 2-oxoadipate => 2-oxopimelate => 2-oxosuberate (M00608)
- Leucine biosynthesis, 2-oxoisovalerate => 2-oxoisocaproate (M00432)
- Pyruvate oxidation, pyruvate => acetyl-CoA (M00307)

[Related pathways]
- Citrate cycle (TCA cycle); Arginine biosynthesis; Alanine, aspartate and glutamate metabolism; Glycine, serine and threonine metabolism; Cysteine and methionine metabolism; Valine, leucine and isoleucine biosynthesis; Lysine biosynthesis; Lysine degradation; Pyruvate metabolism; Propanoate metabolism; Methane metabolism
